KBase model GCF_000832305.1: Pyruvate metabolism
Organism: Cupriavidus basilensis
8 reactions and 14 genes.
The model file names no subsystems; reactions are grouped by the subsystem or pathway that their identifiers have in BiGG, VMH, KEGG or MetaCyc, so a group may be only a fragment of its pathway.

1. phosphate:oxaloacetate carboxy-lyase (adding phosphate;phosphoenolpyruvate-forming) (rxn00251_c0), EC 4.1.1.31
   Phosphate + Oxaloacetate + H+ <=> H2O + CO2 + Phosphoenolpyruvate  (cytosol)
   Genes: RR42_RS15905

2. (S)-lactaldehyde:NAD+ oxidoreductase (rxn01053_c0), EC 1.2.1.-, 1.2.1.21, 1.2.1.22
   H2O + NAD + L-Lactaldehyde <=> NADH + 2 H+ + L-Lactate  (cytosol)
   Genes: RR42_RS18500

3. Acetyl phosphate phosphohydrolase (rxn00227_c0), EC 3.6.1.7
   H2O + Acetylphosphate => Phosphate + Acetate + H+  (cytosol)
   Genes: RR42_RS18325

4. (R)-S-Lactoylglutathione hydrolase (rxn01274_c0), EC 3.1.2.6
   H2O + (R)-S-Lactoylglutathione => GSH + H+ + D-Lactate  (cytosol)
   Genes: RR42_RS13570

5. (R)-S-Lactoylglutathione methylglyoxal-lyase (isomerizing) (rxn01834_c0), EC 4.4.1.5
   (R)-S-Lactoylglutathione <=> GSH + 2-Oxopropanal  (cytosol)
   Genes: RR42_RS21780 and RR42_RS02800 and RR42_RS29360 and RR42_RS34275

6. acetyl-CoA:glyoxylate C-acetyltransferase (thioester-hydrolysing, carboxymethyl-forming) (rxn00330_c0), EC 2.3.3.9, 4.1.3.2
   H2O + Acetyl-CoA + Glyoxalate => CoA + H+ + L-Malate  (cytosol)
   Genes: RR42_RS12175

7. (S)-Malate:NADP+ oxidoreductase(oxaloacetate-decarboxylating) (rxn00161_c0), EC 1.1.1.40
   NADP + L-Malate => NADPH + CO2 + Pyruvate  (cytosol)
   Genes: RR42_RS17610 and RR42_RS26110 and RR42_RS05210

8. ATP:pyruvate,water phosphotransferase (rxn00147_c0), EC 2.7.9.2
   H2O + ATP + Pyruvate => Phosphate + AMP + Phosphoenolpyruvate + 3 H+  (cytosol)
   Genes: RR42_RS11315 and RR42_RS11790

Genes: RR42_RS11315, RR42_RS11790, RR42_RS15905, RR42_RS18500, RR42_RS18325, RR42_RS17610, RR42_RS26110, RR42_RS05210, RR42_RS13570, RR42_RS12175, RR42_RS21780, RR42_RS02800, RR42_RS29360, RR42_RS34275